A KEGG organism pathway
Organism: Methylobacterium sp. NI91 (Prokaryotes > Bacteria > Alphaproteobacteria > Methylobacterium)
Derived from the reference map by orthology, which does not show that the pathway is active here.

## Reaction sequence 1
(1) L-Glutamate => L-Glutamyl 5-phosphate. ATP + L-Glutamate <=> ADP + L-Glutamyl 5-phosphate (R00239, EC 2.7.2.11). Catalysed by glutamate 5-kinase: GU700_13110.
(2) L-Glutamyl 5-phosphate => L-Glutamate 5-semialdehyde. L-Glutamate 5-semialdehyde + Orthophosphate + NADP+ <=> L-Glutamyl 5-phosphate + NADPH + H+ (R03313, EC 1.2.1.41). Catalysed by glutamate-5-semialdehyde dehydrogenase: GU700_13115.
(3) L-Glutamate 5-semialdehyde <=> (S)-1-Pyrroline-5-carboxylate. L-Glutamate 5-semialdehyde <=> (S)-1-Pyrroline-5-carboxylate + H2O (R03314). Non-enzymatic.
(4) (S)-1-Pyrroline-5-carboxylate <=> L-Proline. L-Proline + NADP+ <=> (S)-1-Pyrroline-5-carboxylate + NADPH + H+ (R01251, EC 1.5.1.2). Catalysed by pyrroline-5-carboxylate reductase: GU700_18105.

## Reaction sequence 2
(1) L-Arginine => L-Ornithine. L-Arginine + H2O <=> L-Ornithine + Urea (R00551, EC 3.5.3.1). Catalysed by arginase: rocF (GU700_02215).
(2) L-Ornithine => Putrescine. L-Ornithine <=> Putrescine + CO2 (R00670, EC 4.1.1.17). Catalysed by ornithine decarboxylase: GU700_04290, GU700_09125.

## Reaction sequence 3
(1) L-Proline => (S)-1-Pyrroline-5-carboxylate. L-Proline + Quinone <=> (S)-1-Pyrroline-5-carboxylate + Hydroquinone (R01253, EC 1.5.5.2). Catalysed by RHH-type transcriptional regulator, proline utilization regulon repressor / proline dehydrogenase / delta 1-pyrroline-5-carboxylate dehydrogenase: putA (GU700_01685).
(2) (S)-1-Pyrroline-5-carboxylate <=> L-Glutamate 5-semialdehyde. L-Glutamate 5-semialdehyde <=> (S)-1-Pyrroline-5-carboxylate + H2O (R03314). Non-enzymatic.
(3) L-Glutamate 5-semialdehyde => L-Glutamate. L-Glutamate 5-semialdehyde + NADP+ + H2O <=> L-Glutamate + NADPH + H+ (R13148, EC 1.2.1.88). Catalysed by RHH-type transcriptional regulator, proline utilization regulon repressor / proline dehydrogenase / delta 1-pyrroline-5-carboxylate dehydrogenase: putA.

## Further reactions
* L-Arginine <=> Guanidinoacetate. L-Arginine + Glycine <=> L-Ornithine + Guanidinoacetate (R00565, EC 2.1.4.1). Catalysed by glycine amidinotransferase: GU700_15965.
* (S)-1-Pyrroline-5-carboxylate <=> L-Proline. L-Proline + NAD+ <=> (S)-1-Pyrroline-5-carboxylate + NADH + H+ (R01248, EC 1.5.1.2). Catalysed by pyrroline-5-carboxylate reductase: GU700_18105.
* 4-Guanidinobutanamide => 4-Guanidinobutanoate. 4-Guanidinobutanamide + H2O <=> 4-Guanidinobutanoate + Ammonia (R03180, EC 3.5.1.4). Catalysed by amidase: GU700_06120, GU700_15575.
* 4-Aminobutanoate => 4-Guanidinobutanoate. L-Arginine + 4-Aminobutanoate <=> L-Ornithine + 4-Guanidinobutanoate (R01989, EC 2.1.4.1). Catalysed by glycine amidinotransferase: GU700_15965.
* Putrescine => N-Acetylputrescine. Acetyl-CoA + Putrescine <=> CoA + N-Acetylputrescine (R01154, EC 2.3.1.57). Catalysed by diamine N-acetyltransferase: speG (GU700_12320).
* Creatinine <=> Creatine. Creatinine + H2O <=> Creatine (R01884, EC 3.5.2.10). Catalysed by creatinine amidohydrolase: GU700_09555.
* L-Glutamate 5-semialdehyde => L-Glutamate. L-Glutamate 5-semialdehyde + NAD+ + H2O <=> L-Glutamate + NADH + H+ (R00245, EC 1.2.1.88). Catalysed by RHH-type transcriptional regulator, proline utilization regulon repressor / proline dehydrogenase / delta 1-pyrroline-5-carboxylate dehydrogenase: putA.
* (S)-1-Pyrroline-5-carboxylate => L-Glutamate. (S)-1-Pyrroline-5-carboxylate + NAD+ + 2 H2O <=> L-Glutamate + NADH + H+ (R00707, EC 1.2.1.88). Catalysed by RHH-type transcriptional regulator, proline utilization regulon repressor / proline dehydrogenase / delta 1-pyrroline-5-carboxylate dehydrogenase: putA.
* L-1-Pyrroline-3-hydroxy-5-carboxylate => Hydroxyproline. Hydroxyproline + NAD+ <=> L-1-Pyrroline-3-hydroxy-5-carboxylate + NADH + H+ (R03291, EC 1.5.1.2). Catalysed by pyrroline-5-carboxylate reductase: GU700_18105.
* L-1-Pyrroline-3-hydroxy-5-carboxylate => Hydroxyproline. Hydroxyproline + NADP+ <=> L-1-Pyrroline-3-hydroxy-5-carboxylate + NADPH + H+ (R03293, EC 1.5.1.2). Catalysed by pyrroline-5-carboxylate reductase: GU700_18105.
* L-4-Hydroxyglutamate semialdehyde => L-erythro-4-Hydroxyglutamate. L-erythro-4-Hydroxyglutamate + NADH + H+ <=> L-4-Hydroxyglutamate semialdehyde + NAD+ + H2O (R05051, EC 1.2.1.88). Catalysed by RHH-type transcriptional regulator, proline utilization regulon repressor / proline dehydrogenase / delta 1-pyrroline-5-carboxylate dehydrogenase: putA.
* L-erythro-4-Hydroxyglutamate => (4R)-4-Hydroxy-2-oxoglutarate. L-erythro-4-Hydroxyglutamate + 2-Oxoglutarate <=> (4R)-4-Hydroxy-2-oxoglutarate + L-Glutamate (R05052, EC 2.6.1.1). Catalysed by aspartate aminotransferase: GU700_09250.
* L-erythro-4-Hydroxyglutamate => (4R)-4-Hydroxy-2-oxoglutarate. D-Aspartate + (4R)-4-Hydroxy-2-oxoglutarate <=> Oxaloacetate + L-erythro-4-Hydroxyglutamate (R05053, EC 2.6.1.21). Catalysed by D-alanine transaminase: GU700_04310.
* L-1-Pyrroline-3-hydroxy-5-carboxylate => L-erythro-4-Hydroxyglutamate. L-1-Pyrroline-3-hydroxy-5-carboxylate + NAD+ + 2 H2O <=> L-erythro-4-Hydroxyglutamate + NADH + H+ (R04444, EC 1.2.1.88). Catalysed by RHH-type transcriptional regulator, proline utilization regulon repressor / proline dehydrogenase / delta 1-pyrroline-5-carboxylate dehydrogenase: putA.
* L-1-Pyrroline-3-hydroxy-5-carboxylate => L-erythro-4-Hydroxyglutamate. L-1-Pyrroline-3-hydroxy-5-carboxylate + NADP+ + 2 H2O <=> L-erythro-4-Hydroxyglutamate + NADPH + H+ (R04445, EC 1.2.1.88). Catalysed by RHH-type transcriptional regulator, proline utilization regulon repressor / proline dehydrogenase / delta 1-pyrroline-5-carboxylate dehydrogenase: putA.
* L-Ornithine <=> L-Proline. L-Ornithine <=> L-Proline + Ammonia (R00671, EC 4.3.1.12). Catalysed by ornithine cyclodeaminase: GU700_12815.

## Compounds on the reference map, across all species
Peptide; S-Adenosyl-L-methionine; Pyruvate; L-Glutamate; Glyoxylate; L-Arginine; L-Ornithine; Urea; Putrescine; L-Proline; Agmatine; Sarcosine; p-Coumaroyl-CoA; Creatine; Spermidine; 4-Aminobutanoate; Feruloyl-CoA; 5-Aminopentanoate; N-Carbamoylputrescine; L-Aspartate 4-semialdehyde; Nitric oxide; 4-Aminobutyraldehyde; Guanidinoacetate; Spermine; D-Proline; Creatinine; Homocarnosine; 1,3-Diaminopropane; 4-Guanidinobutanoate; N-Carbamoylsarcosine; 5-Amino-2-oxopentanoic acid; S-Adenosylmethioninamine; Hydroxyproline; L-Glutamate 5-semialdehyde; N-Acetyl-L-glutamate 5-semialdehyde; Nopaline; Phosphocreatine; N-Methylhydantoin; 4-Guanidinobutanal; N-Acetylputrescine; 4-Acetamidobutanoate; 4-Guanidinobutanamide; Phosphoguanidinoacetate; L-Glutamyl 5-phosphate; N2-Succinyl-L-arginine; Norspermidine; N2-Succinyl-L-ornithine; 1-Pyrroline-2-carboxylate; 5-Guanidino-2-oxopentanoate; (S)-1-Pyrroline-5-carboxylate; Octopine; L-1-Pyrroline-3-hydroxy-5-carboxylate; trans-3-Hydroxy-L-proline; N-Succinyl-L-glutamate; N-Succinyl-L-glutamate 5-semialdehyde; N(omega)-Hydroxyarginine; N4-Acetylaminobutanal; L-4-Hydroxyglutamate semialdehyde; L-Arginine phosphate; (4R)-4-Hydroxy-2-oxoglutarate; L-erythro-4-Hydroxyglutamate; Feruloylputrescine; gamma-L-Glutamylputrescine; gamma-Glutamyl-gamma-aminobutyraldehyde; 4-(L-gamma-Glutamylamino)butanoate; Carboxyspermidine; Carboxynorspermidine; p-Coumaroylputrescine; cis-3-Hydroxy-L-proline; N1-(3-Aminopropyl)agmatine; N1-[(S)-3-amino-3-carboxypropyl]agmatine

The pathway described above: Arginine and proline metabolism - Methylobacterium sp. NI91
KEGG pathway meni00330
Class: Metabolism > Amino acid metabolism

## Modules complete in this genome
* Polyamine biosynthesis, arginine => ornithine => putrescine (M00134)
* Proline biosynthesis, glutamate => proline (M00015)
* Proline degradation, proline => glutamate (M00970)

## Related pathways
* Citrate cycle (TCA cycle); Arginine biosynthesis; Alanine, aspartate and glutamate metabolism; Glycine, serine and threonine metabolism; Cysteine and methionine metabolism; Lysine degradation; beta-Alanine metabolism; D-Amino acid metabolism; Glutathione metabolism; Glyoxylate and dicarboxylate metabolism; Butanoate metabolism; Pantothenate and CoA biosynthesis
